One subsystem of Rhodosporidium toruloides-GEM_v1.3.0 (SysBioChalmers/MESBcourse), a genome-scale metabolic model of Rhodotorula toruloides NP11: 23 reactions and 10 genes.
The model file names no subsystems; reactions are grouped by the subsystem or pathway that their identifiers have in BiGG, VMH, KEGG or MetaCyc, so a group may be only a fragment of its pathway.

- 0.0130925 prot_M7X1X8 + ATP -> 3',5'-cyclic AMP + diphosphate in the cytoplasm. adenylate cyclase (EC 4.6.1.1), encoded by RHTO_06310. Included by getModelFromHomology
- 1.4685 prot_M7WW85 [cytoplasm] + D-fructose [extracellular] + H+ [extracellular] -> D-fructose [cytoplasm] + H+ [cytoplasm]. D-fructose transport, encoded by RHTO_00630. Included by getModelFromHomology
- 1.07082 prot_M7WPJ6 [cytoplasm] + D-fructose [extracellular] + H+ [extracellular] -> D-fructose [cytoplasm] + H+ [cytoplasm]. D-fructose transport, encoded by RHTO_04057. Included by getModelFromHomology
- 0.646315 prot_M7WGD5 [cytoplasm] + D-fructose [extracellular] + H+ [extracellular] -> D-fructose [cytoplasm] + H+ [cytoplasm]. D-fructose transport, encoded by RHTO_04266. Included by getModelFromHomology
- 29.8201 prot_M7WTU3 [cytoplasm] + D-fructose [extracellular] + H+ [extracellular] -> D-fructose [cytoplasm] + H+ [cytoplasm]. D-fructose transport, encoded by RHTO_06016. Included by getModelFromHomology
- 0.327546 prot_M7X183 [cytoplasm] + D-fructose [extracellular] + H+ [extracellular] -> D-fructose [cytoplasm] + H+ [cytoplasm]. D-fructose transport, encoded by RHTO_06080. Included by getModelFromHomology
- 1.8257 prot_M7WW85 [cytoplasm] + D-galactose [extracellular] + H+ [extracellular] -> D-galactose [cytoplasm] + H+ [cytoplasm]. D-galactose transport, encoded by RHTO_00630. Included by getModelFromHomology
- 2.72932 prot_M7WQ21 [cytoplasm] + D-galactose [extracellular] + H+ [extracellular] -> D-galactose [cytoplasm] + H+ [cytoplasm]. D-galactose transport, encoded by RHTO_03685. Included by getModelFromHomology
- 1.3487 prot_M7WPJ6 [cytoplasm] + D-galactose [extracellular] + H+ [extracellular] -> D-galactose [cytoplasm] + H+ [cytoplasm]. D-galactose transport, encoded by RHTO_04057. Included by getModelFromHomology
- 12.16 prot_M7WTU3 [cytoplasm] + D-galactose [extracellular] + H+ [extracellular] -> D-galactose [cytoplasm] + H+ [cytoplasm]. D-galactose transport, encoded by RHTO_06016. Included by getModelFromHomology
- 0.738317 prot_M7X183 [cytoplasm] + D-galactose [extracellular] + H+ [extracellular] -> D-galactose [cytoplasm] + H+ [cytoplasm]. D-galactose transport, encoded by RHTO_06080. Included by getModelFromHomology
- 1.8257 prot_M7WW85 [cytoplasm] + D-mannose [extracellular] + H+ [extracellular] -> D-mannose [cytoplasm] + H+ [cytoplasm]. D-mannose transport, encoded by RHTO_00630. Included by getModelFromHomology
- 1.3487 prot_M7WPJ6 [cytoplasm] + D-mannose [extracellular] + H+ [extracellular] -> D-mannose [cytoplasm] + H+ [cytoplasm]. D-mannose transport, encoded by RHTO_04057. Included by getModelFromHomology
- 0.932263 prot_M7WGD5 [cytoplasm] + D-mannose [extracellular] + H+ [extracellular] -> D-mannose [cytoplasm] + H+ [cytoplasm]. D-mannose transport, encoded by RHTO_04266. Included by getModelFromHomology
- 12.16 prot_M7WTU3 [cytoplasm] + D-mannose [extracellular] + H+ [extracellular] -> D-mannose [cytoplasm] + H+ [cytoplasm]. D-mannose transport, encoded by RHTO_06016. Included by getModelFromHomology
- 0.738317 prot_M7X183 [cytoplasm] + D-mannose [extracellular] + H+ [extracellular] -> D-mannose [cytoplasm] + H+ [cytoplasm]. D-mannose transport, encoded by RHTO_06080. Included by getModelFromHomology
- 0.738317 prot_M7X183 [cytoplasm] + D-glucose [extracellular] -> D-glucose [cytoplasm]. glucose transport, encoded by RHTO_06080. Differential proteomics expression
- 1.63621 prot_M7WLS1 [cytoplasm] + D-glucose [extracellular] -> D-glucose [cytoplasm]. glucose transport, encoded by RHTO_01923. Differential proteomics expression
- 0.932263 prot_M7WGD5 [cytoplasm] + D-glucose [extracellular] -> D-glucose [cytoplasm]. glucose transport, encoded by RHTO_04266. Differential proteomics expression
- 3.77266 prot_M7WWM0 [cytoplasm] + D-glucose [extracellular] -> D-glucose [cytoplasm]. glucose transport, encoded by RHTO_00984. Differential proteomics expression
- 12.16 prot_M7WTU3 [cytoplasm] + D-glucose [extracellular] -> D-glucose [cytoplasm]. glucose transport, encoded by RHTO_06016. Differential proteomics expression
- 2.72932 prot_M7WQ21 [cytoplasm] + D-glucose [extracellular] -> D-glucose [cytoplasm]. glucose transport, encoded by RHTO_03685. Differential proteomics expression
- 1.09105 prot_M7WMZ3 [cytoplasm] + D-glucose [extracellular] -> D-glucose [cytoplasm]. glucose transport, encoded by RHTO_05157. Differential proteomics expression

Genes: RHTO_06310, RHTO_00630, RHTO_04057, RHTO_04266, RHTO_06016, RHTO_06080, RHTO_03685, RHTO_01923, RHTO_00984, RHTO_05157

Subsystem: Meiosis - yeast